One subsystem of Path2Models BMID000000140985, a genome-scale metabolic model of Sorangium cellulosum (strain So ce56): 89 reactions and 71 genes.
The model assigns no subsystems; reactions are grouped by the KEGG pathway of their KEGG reaction, so a group may be only a fragment of its pathway. Arrows are two-way because the pipeline did not curate directions.

reaction | equation | compartment | EC | gene rule | PMID
ATP:pyruvate 2-O-phosphotransferase | pyruvate + ATP ⇌ H(+) + ADP + phosphoenolpyruvate | intracellular | 2.7.1.40 | sce4540 or sce5197 or sce2949 or sce4177 or sce4570 or sce7847 | -
GTP:pyruvate 2-O-phosphotransferase | H(+) + pyruvate + GTP ⇌ H(+) + GDP(2-) + phosphoenolpyruvate | intracellular | 2.7.1.40 | sce4540 or sce5197 or sce2949 | -
2'-Deoxyguanosine 5'-diphosphate:oxidized-thioredoxin 2'-oxidoreductase | thioredoxin + GDP(2-) ⇌ thioredoxin disulfide + H2O + dGDP | intracellular | 1.17.4.1 | sce0379 or sce3875 or sce3876 | -
ATP:dGMP phosphotransferase | dGDP + ADP ⇌ ATP + dGMP(2-) | intracellular | 2.7.4.12, 2.7.4.8 | sce3762 | -
2'-Deoxyguanosine 5'-monophosphate phosphohydrolase | H2O + dGMP(2-) ⇌ 2'-deoxyguanosine + phosphate | intracellular | 3.1.3.2, 3.1.3.31, 3.1.3.5, 3.1.3.6, 3.6.1.11 | sce2984 or sce7039 | -
Deoxyguanosine:orthophosphate ribosyltransferase | guanine + 2-deoxy-alpha-D-ribose 1-phosphate(2-) ⇌ 2'-deoxyguanosine + phosphate | intracellular | 2.4.2.1, 2.4.2.4 | sce5862 | -
ATP:deoxyguanosine 5'-phosphotransferase | H(+) + dGMP(2-) + ADP ⇌ ATP + 2'-deoxyguanosine | intracellular | 2.7.1.113, 2.7.1.74 | sce2984 or sce7039 | -
2'-Deoxyguanosine 5'-triphosphate diphosphohydrolase | H2O + dGTP(3-) ⇌ H(+) + diphosphate(3-) + dGMP(2-) | intracellular | 3.5.4.25, 3.6.1.-, 3.6.1.19, 3.6.1.23, 3.6.1.55, 3.6.1.56 | sce7976 | -
5-phosphoribosylamine:diphosphate phospho-alpha-D-ribosyltransferase (glutamate-amidating) | H2O + L-glutamine zwitterion + 5-phosphoribosyl diphosphate ⇌ diphosphate(3-) + 5-phosphonato-D-ribosylaminium(1-) + L-glutamate | intracellular | 2.4.2.14 | sce4320 | -
Xanthosine-5'-phosphate:L-glutamine amido-ligase (AMP-forming) | H2O + 5'-xanthylate(2-) + ATP + L-glutamine zwitterion ⇌ 2 H(+) + diphosphate(3-) + GMP(3-) + AMP + L-glutamate | intracellular | 6.3.4.1, 6.3.5.2 | sce3679 or sce6235 | -
5'-Phosphoribosylformylglycinamide:L-glutamine amido-ligase (ADP-forming) | H2O + ATP + L-glutamine zwitterion + N(2)-formyl-N(1)-(5-phospho-D-ribosyl)glycinamide(2-) ⇌ H(+) + 2-(Formamido)-N1-(5-prime-phosphoribosyl)acetamidine + ADP + L-glutamate + phosphate | intracellular | 6.3.5.3 | sce0240 | -
2-(Formamido)-N1-(5-phosphoribosyl)acetamidine cyclo-ligase (ADP-forming) | H(+) + ATP + 2-(Formamido)-N1-(5-prime-phosphoribosyl)acetamidine ⇌ H(+) + 5-amino-1-(5-phosphonato-D-ribosyl)imidazol-3-ium + ADP + phosphate | intracellular | 6.3.3.1 | sce8524 | -
5-amino-1-(5-phospho-D-ribosyl)imidazole:carbon-dioxide ligase (ADP-forming) | 2 H(+) + 5-carboxylatoamino-1-(5-O-phosphonato-D-ribosyl)imidazole(3-) + ADP + phosphate ⇌ ATP + 5-amino-1-(5-phosphonato-D-ribosyl)imidazol-3-ium + bicarbonate | intracellular | 6.3.4.18 | sce1814 | -
Xanthosine-5'-phosphate:ammonia ligase (AMP-forming) | 2 H(+) + diphosphate(3-) + GMP(3-) + AMP ⇌ NH4(+) + 5'-xanthylate(2-) + ATP | intracellular | 6.3.4.1, 6.3.5.2 | sce3679 or sce6235 | -
Deoxyadenosine aminohydrolase | H(+) + H2O + 2'-deoxyadenosine ⇌ NH4(+) + 2'-deoxyinosine | intracellular | 3.5.4.17, 3.5.4.4 | sce9006 | -
Deoxyinosine:orthophosphate ribosyltransferase | hypoxanthine + 2-deoxy-alpha-D-ribose 1-phosphate(2-) ⇌ phosphate + 2'-deoxyinosine | intracellular | 2.4.2.1, 2.4.2.4 | sce5862 | -
Adenosine aminohydrolase | H(+) + H2O + adenosine ⇌ NH4(+) + inosine | intracellular | 3.5.4.4 | sce9006 | -
Inosine 5'-monophosphate phosphohydrolase | inosine + phosphate ⇌ IMP(2-) + H2O | intracellular | 3.1.3.1, 3.1.3.31, 3.1.3.5 | sce2984 or sce7039 | -
IMP:L-aspartate ligase (GDP-forming) | H(+) + IMP(2-) + L-aspartate(1-) + GTP ⇌ 2 H(+) + GDP(2-) + N(6)-(1,2-dicarboxylatoethyl)-AMP(4-) + phosphate | intracellular | 6.3.4.4 | sce8895 | -
N6-(1,2-dicarboxyethyl)AMP AMP-lyase (fumarate-forming) | AMP + fumarate(2-) ⇌ N(6)-(1,2-dicarboxylatoethyl)-AMP(4-) | intracellular | 4.3.2.2 | sce8288 | -
ATP:GMP phosphotransferase | H(+) + GMP(3-) + ATP ⇌ GDP(2-) + ADP | intracellular | 2.7.4.8 | sce3762 | -
polyribonucleotide:phosphate guanylyltransferase | A 3'-phosphopolynucleotide + phosphate ⇌ GDP(2-) + A 3'-phosphopolynucleotide | intracellular | 2.7.7.8 | sce4541 | -
polyribonucleotide:phosphate adenylyltransferase | A 3'-phosphopolynucleotide + phosphate ⇌ A 3'-phosphopolynucleotide + ADP | intracellular | 2.7.7.8 | sce4541 | -
ATP:polynucleotide adenylyltransferase | ATP + A 3'-phosphopolynucleotide ⇌ diphosphate(3-) + A 3'-phosphopolynucleotide | intracellular | 2.7.7.19, 2.7.7.48, 2.7.7.6 | sce0410 or sce0411 or sce7258 or sce7936 | -
GTP:RNA guanylyltransferase (DNA-directed) | A 3'-phosphopolynucleotide + GTP ⇌ diphosphate(3-) + A 3'-phosphopolynucleotide | intracellular | 2.7.7.48, 2.7.7.6 | sce0410 or sce0411 or sce7258 or sce7936 | -
ATP diphosphate-lyase (cyclizing; 3',5'-cyclic-AMP-forming) | ATP ⇌ diphosphate(3-) + 3',5'-cyclic AMP(1-) | intracellular | 4.6.1.1 | sce6986 or sce7616 | -
adenosine 3',5'-phosphate 5'-nucleotidohydrolase | H2O + 3',5'-cyclic AMP(1-) ⇌ H(+) + AMP | intracellular | 3.1.4.17, 3.1.4.53 | sce2783 | -
Deoxyadenosine 5'-triphosphate:DNA deoxynucleotidyltransferase (DNA-directed) | diphosphate(3-) + DNA ⇌ dATP + DNA | intracellular | 2.7.7.7 | sce0259 or sce1712 or sce1791 or sce3750 or sce5298 or sce7572 or sce8164 or sce8671 or sce8676 | -
ATP:dADP phosphotransferase | ATP + dADP ⇌ dATP + ADP | intracellular | 2.7.4.6 | sce2949 or sce4540 or sce5197 | -
dATP:pyruvate 2-O-phosphotransferase | pyruvate + dATP ⇌ H(+) + dADP + phosphoenolpyruvate | intracellular | 2.7.1.40 | sce4540 or sce5197 or sce2949 | -
2'-Deoxyadenosine 5'-diphosphate:oxidized-thioredoxin 2'-oxidoreductase | thioredoxin + ADP ⇌ thioredoxin disulfide + H2O + dADP | intracellular | 1.17.4.1 | sce0379 or sce3875 or sce3876 | -
ATP:dAMP phosphotransferase | dADP + ADP ⇌ ATP + dAMP | intracellular | 2.7.4.11, 2.7.4.3 | sce7942 | -
2'-Deoxyadenosine 5'-monophosphate phosphohydrolase | H2O + dAMP ⇌ 2'-deoxyadenosine + phosphate | intracellular | 3.1.3.5 | sce2984 or sce7039 | -
Deoxyadenosine:orthophosphate ribosyltransferase | adenine + 2-deoxy-alpha-D-ribose 1-phosphate(2-) ⇌ 2'-deoxyadenosine + phosphate | intracellular | 2.4.2.1, 2.4.2.4 | sce5862 | -
ATP:deoxyadenosine 5'-phosphotransferase | H(+) + dAMP + ADP ⇌ ATP + 2'-deoxyadenosine | intracellular | 2.7.1.74, 2.7.1.76 | sce2984 or sce7039 | -
dGTP:pyruvate 2-O-phosphotransferase | pyruvate + dGTP(3-) ⇌ H(+) + dGDP + phosphoenolpyruvate | intracellular | 2.7.1.40 | sce4540 or sce5197 or sce2949 | -
ATP:dGDP phosphotransferase | H(+) + ATP + dGDP ⇌ dGTP(3-) + ADP | intracellular | 2.7.4.6 | sce2949 or sce4540 or sce5197 | -
Deoxyguanosine 5'-triphosphate:DNA deoxynucleotidyltransferase (DNA-directed) | diphosphate(3-) + DNA ⇌ dGTP(3-) + DNA | intracellular | 2.7.7.7 | sce0259 or sce1712 or sce1791 or sce3750 or sce5298 or sce7572 or sce8164 or sce8671 or sce8676 | -
AMP:diphosphate phospho-D-ribosyltransferase | adenine + 5-phosphoribosyl diphosphate ⇌ diphosphate(3-) + AMP | intracellular | 2.4.2.7, 2.4.2.8 | sce2983 | -
IMP:diphosphate phospho-D-ribosyltransferase | hypoxanthine + 5-phosphoribosyl diphosphate ⇌ diphosphate(3-) + IMP(2-) | intracellular | 2.4.2.8 | sce8180 | -
IMP:NAD+ oxidoreductase | H(+) + NADH(2-) + 5'-xanthylate(2-) ⇌ IMP(2-) + H2O + NAD(+) | intracellular | 1.1.1.205 | sce0088 or sce1032 | -
Inosine 5'-triphosphate pyrophosphohydrolase | H2O + ITP(3-) ⇌ H(+) + diphosphate(3-) + IMP(2-) | intracellular | 3.6.1.-, 3.6.1.19, 3.6.1.8 | sce4803 or sce7976 | -
IMP 1,2-hydrolase (decyclizing) | IMP(2-) + H2O ⇌ 5-formamido-1-(5-phospho-D-ribosyl)imidazole-4-carboxamide(2-) | intracellular | 2.1.2.3, 3.5.4.10 | sce3150 | -
10-Formyltetrahydrofolate:5'-phosphoribosyl-5-amino-4-imidazolecarboxamide formyltransferase | 10-formyltetrahydrofolate(2-) + 5-amino-1-(5-phospho-D-ribosyl)imidazole-4-carboxamide(2-) ⇌ 5-formamido-1-(5-phospho-D-ribosyl)imidazole-4-carboxamide(2-) + (6S)-5,6,7,8-tetrahydrofolate | intracellular | 2.1.2.3 | sce3150 or sce8521 | -
5-formaminoimidazole-4-carboxamide-1-beta-D-ribofuranosyl 5'-monophosphate synthetase | ATP + 5-amino-1-(5-phospho-D-ribosyl)imidazole-4-carboxamide(2-) + formate ⇌ 5-formamido-1-(5-phospho-D-ribosyl)imidazole-4-carboxamide(2-) + ADP + phosphate | intracellular | 6.3.4.- | sce3150 | -
10-Formyltetrahydrofolate:5'-phosphoribosylglycinamide formyltransferase | H(+) + N(2)-formyl-N(1)-(5-phospho-D-ribosyl)glycinamide(2-) + (6S)-5,6,7,8-tetrahydrofolate ⇌ 10-formyltetrahydrofolate(2-) + N(1)-(5-phospho-D-ribosyl)glycinamide(1-) | intracellular | 2.1.2.2 | sce8521 or sce3150 | -
5-Phospho-D-ribosylamine:glycine ligase (ADP-forming) | H(+) + N(1)-(5-phospho-D-ribosyl)glycinamide(1-) + ADP + phosphate ⇌ glycine + ATP + 5-phosphonato-D-ribosylaminium(1-) | intracellular | 6.3.4.13 | sce9014 | -
5'-Inosinate phosphoribohydrolase | hypoxanthine + D-ribose 5-phosphate ⇌ IMP(2-) + H2O | intracellular | 3.2.2.12 | sce8180 | -
XMP:pyrophosphate phosphoribosyltransferase | 9H-xanthine + 5-phosphoribosyl diphosphate ⇌ diphosphate(3-) + 5'-xanthylate(2-) | intracellular | 2.4.2.22, 2.4.2.8 | sce8180 | -
GMP:diphosphate 5-phospho-alpha-D-ribosyltransferase | guanine + 5-phosphoribosyl diphosphate ⇌ diphosphate(3-) + GMP(3-) | intracellular | 2.4.2.22, 2.4.2.7, 2.4.2.8 | sce8180 or sce2983 | -
Guanosine 5'-monophosphate phosphohydrolase | guanosine + phosphate ⇌ GMP(3-) + H2O | intracellular | 3.1.3.1, 3.1.3.2, 3.1.3.25, 3.1.3.31, 3.1.3.5, 3.1.3.6, 3.6.1.11 | sce2984 or sce7039 | -
Guanosine 3',5'-cyclic phosphate 5'-nucleotidohydrolase | H2O + 3',5'-cyclic GMP(1-) ⇌ H(+) + GMP(3-) | intracellular | 3.1.4.17, 3.1.4.35 | sce2783 | -
GTP diphosphohydrolase (diphosphate-forming) | H2O + GTP ⇌ H(+) + diphosphate(3-) + GMP(3-) | intracellular | 3.5.4.25, 3.6.1.19, 3.6.1.55, 3.6.1.8, 3.6.1.9 | sce4803 or sce7976 | -
ATP:sulfate adenylyltransferase | H(+) + ATP + sulfate ⇌ diphosphate(3-) + adenosine 5'-phosphosulfate | intracellular | 2.7.7.4 | sce0740 or sce5751 | -
ATP:adenylylsulfate 3'-phosphotransferase | H(+) + 3'-phosphoadenosine-5'-phosphosulfate + ADP ⇌ adenosine 5'-phosphosulfate + ATP | intracellular | 2.7.1.25 | sce5751 or sce6011 or sce0670 | -
XTP pyrophosphohydrolase | H(+) + diphosphate(3-) + 5'-xanthylate(2-) ⇌ XTP(3-) + H2O | intracellular | 3.6.1.-, 3.6.1.19 | sce7976 | -
ATP diphosphohydrolase (diphosphate-forming) | H2O + ATP ⇌ H(+) + diphosphate(3-) + AMP | intracellular | 3.6.1.8, 6.5.1.1, 6.5.1.3 | sce4803 | -
2'-Deoxyinosine-5'-triphosphate pyrophosphohydrolase | dITP + H2O ⇌ H(+) + diphosphate(3-) + dIMP | intracellular | 3.6.1.-, 3.6.1.19 | sce7976 | -
GTP diphosphate-lyase (cyclizing; 3',5'-cyclic-GMP-forming) | diphosphate(3-) + 3',5'-cyclic GMP(1-) ⇌ GTP | intracellular | 4.6.1.1, 4.6.1.2 | sce6986 or sce7616 | -
1-(5'-Phosphoribosyl)-5-amino-4-imidazolecarboxamide:pyrophosphate phosphoribosyltransferase | 5-phosphoribosyl diphosphate + 5-amino-4-imidazolecarboxyamide ⇌ diphosphate(3-) + 5-amino-1-(5-phospho-D-ribosyl)imidazole-4-carboxamide(2-) | intracellular | 2.4.2.7 | sce2983 | -
1-(5'-Phosphoribosyl)-5-amino-4-(N-succinocarboxamide)-imidazole AMP-lyase | (2S)-2-[5-amino-1-(5-O-phosphonato-beta-D-ribosyl)imidazole-4-carboxamido]succinate ⇌ 5-amino-1-(5-phospho-D-ribosyl)imidazole-4-carboxamide(2-) + fumarate(2-) | intracellular | 4.3.2.2 | sce8288 | -
Xanthosine 5'-phosphate phosphohydrolase | H2O + 5'-xanthylate(2-) ⇌ xanthosine + phosphate | intracellular | 3.1.3.5 | sce2984 or sce7039 | -
Xanthosine:orthophosphate ribosyltransferase | 9H-xanthine + alpha-D-ribose 1-phosphate(2-) ⇌ xanthosine + phosphate | intracellular | 2.4.2.-, 2.4.2.1 | sce5862 | -
urate,NADH:oxygen oxidoreductase (5-hydroxyisourate forming) | H(+) + NADH(2-) + dioxygen + 7,9-dihydro-1H-purine-2,6,8(3H)-trione ⇌ 5-hydroxyisouric acid + H2O + NAD(+) | intracellular | 1.14.13.113 | sce4023 | -
Urate:oxygen oxidoreductase | H2O + dioxygen + 7,9-dihydro-1H-purine-2,6,8(3H)-trione ⇌ 5-hydroxyisouric acid + hydrogen peroxide | intracellular | 1.7.3.3 | sce4023 | -
5-hydroxyisourate amidohydrolase | H(+) + 5-hydroxy-2-oxo-4-ureido-2,5-dihydro-1H-imidazole-5-carboxylate ⇌ 5-hydroxyisouric acid + H2O | intracellular | 3.5.2.17 | sce5881 | -
ATP:GDP phosphotransferase | H(+) + GTP + ADP ⇌ ATP + GDP(2-) | intracellular | 2.7.4.6, 2.7.4.8 | sce2949 or sce4540 or sce5197 | -
inosine:phosphate alpha-D-ribosyltransferase | hypoxanthine + alpha-D-ribose 1-phosphate(2-) ⇌ inosine + phosphate | intracellular | 2.4.2.1, 2.4.2.15, 2.4.2.44 | sce5862 | -
Guanine aminohydrolase | H(+) + H2O + guanine ⇌ NH4(+) + 9H-xanthine | intracellular | 3.5.4.3 | sce1093 | -
Urea amidohydrolase | 2 H(+) + urea + H2O ⇌ CO(2) + 2 NH4(+) | intracellular | 3.5.1.5 | sce6548 or sce6549 | -
(S)-ureidoglycolate amidohydrolase (decarboxylating) | 2 H(+) + H2O + (-)-ureidoglycolate ⇌ CO(2) + 2 NH4(+) + glyoxylate | intracellular | 3.5.3.19 | sce0370 | -
ATP:D-ribose-5-phosphate diphosphotransferase | H(+) + AMP + 5-phosphoribosyl diphosphate ⇌ ATP + D-ribose 5-phosphate | intracellular | 2.7.6.1 | sce6540 or sce6934 | -
D-Ribose 1,5-phosphomutase | alpha-D-ribose 1-phosphate(2-) ⇌ D-ribose 5-phosphate | intracellular | 5.4.2.2, 5.4.2.7 | sce5498 or sce8057 | -
ADP-ribose ribophosphohydrolase | H2O + ADP-D-ribose ⇌ 2 H(+) + AMP + D-ribose 5-phosphate | intracellular | 3.6.1.-, 3.6.1.13, 3.6.1.21, 3.6.1.53 | sce2346 or sce8276 | -
1-(5-Phosphoribosyl)-5-amino-4-carboxyimidazole:L-aspartate ligase (ADP-forming) | H(+) + (2S)-2-[5-amino-1-(5-O-phosphonato-beta-D-ribosyl)imidazole-4-carboxamido]succinate + ADP + phosphate ⇌ ATP + L-aspartate(1-) + 5-amino-1-(5-phosphonato-D-ribosyl)imidazole-4-carboxylate | intracellular | 6.3.2.6 | sce1051 | -
5-carboxyamino-1-(5-phospho-D-ribosyl)imidazole carboxymutase | 5-amino-1-(5-phosphonato-D-ribosyl)imidazole-4-carboxylate ⇌ 5-carboxylatoamino-1-(5-O-phosphonato-D-ribosyl)imidazole(3-) | intracellular | 5.4.99.18 | sce1813 | -
ATP:ADP phosphatransferase | ATP + ADP ⇌ ATP + ADP | intracellular | 2.4.2.12, 2.7.4.6, 3.6.4.10 | sce2949 or sce4540 or sce5197 | -
ATP:AMP phosphotransferase | AMP + ATP ⇌ 2 ADP | intracellular | 2.7.4.3 | sce7942 | -
ATP:IDP phosphotransferase | H(+) + ATP + IDP ⇌ ITP(3-) + ADP | intracellular | 2.7.4.6 | sce2949 | -
Allantoin amidohydrolase | H2O + Allantoin ⇌ H(+) + allantoate | intracellular | 3.5.2.5 | sce5876 | -
guanosine 3'-diphosphate 5'-triphosphate 5'-phosphohydrolase | 2 H(+) + guanosine 3',5'-bis(diphosphate) + phosphate ⇌ H(+) + guanosine 3'-diphosphate 5'-triphosphate + H2O | intracellular | 3.6.1.11, 3.6.1.40 | sce1705 or sce5606 | -
ATP:GTP 3'-diphosphotransferase | H(+) + AMP + guanosine 3'-diphosphate 5'-triphosphate ⇌ ATP + GTP | intracellular | 2.7.6.5 | sce3845 | -
ATP phosphohydrolase | H2O + ATP ⇌ H(+) + ADP + phosphate | intracellular | 3.6.3.6 | sce4803 | -
ATP:dIDP phosphotransferase | dIDP + ATP ⇌ dITP + ADP | intracellular | 2.7.4.6 | sce2949 | -
ATP:adenosine 5'-phosphotransferase | H(+) + AMP + ADP ⇌ adenosine + ATP | intracellular | 2.7.1.20, 2.7.1.74 | sce2984 or sce7039 | -
Adenosine 5'-monophosphate phosphohydrolase | adenosine + phosphate ⇌ AMP + H2O | intracellular | 3.1.3.1, 3.1.3.2, 3.1.3.31, 3.1.3.5, 3.1.3.6, 3.6.1.11, 3.6.1.5, 3.6.1.9 | sce2984 or sce7039 | -
Adenosine:phosphate alpha-D-ribosyltransferase | adenosine + phosphate ⇌ adenine + alpha-D-ribose 1-phosphate(2-) | intracellular | 2.4.2.1, 2.4.2.28 | sce5862 | -
Adenosine ribohydrolase | H2O + adenosine ⇌ adenine + beta-D-ribose | intracellular | 3.2.2.1, 3.2.2.7, 3.2.2.8 | sce5862 | -
guanosine:phosphate alpha-D-ribosyltransferase | guanine + alpha-D-ribose 1-phosphate(2-) ⇌ guanosine + phosphate | intracellular | 2.4.2.1, 2.4.2.15 | sce5862 | -

Genes: sce4540, sce5197, sce2949, sce4177, sce4570, sce7847, sce6540, sce6934, sce5498, sce8057, sce0379, sce3875, sce3876, sce4320, sce9014, sce8521, sce3150, sce8524, sce8288, sce1051, sce4541, sce2783, sce6986, sce7616, sce0410, sce0411, sce7258, sce7936, sce0259, sce1712, sce1791, sce3750, sce5298, sce7572, sce8164, sce8671, sce8676, sce7942, sce8895, sce2984, sce7039, sce2983, sce9006, sce5862, sce0088, sce1032, sce3679, sce6235, sce8180, sce3762, sce1093, sce5876, sce4023, sce6548, sce6549, sce0370, sce5881, sce1705, sce5606, sce3845, sce0740, sce5751, sce6011, sce0670, sce0240, sce4803, sce7976, sce2346, sce8276, sce1814, sce1813

Subsystem: Purine metabolism